A KEGG organism pathway
Organism: Leptonychotes weddellii (Weddell seal) (Eukaryotes > Animals > Mammals > Carnivora)
Projected from a reference pathway through KEGG orthologs, so not all of it need apply to this organism.

## Reaction sequence 1 (genes listed for only part of it)
1) UDP-N-acetyl-alpha-D-glucosamine => N-Acetyl-D-mannosamine. UDP-N-acetyl-alpha-D-glucosamine + H2O <=> N-Acetyl-D-mannosamine + UDP (R00414, EC 3.2.1.183). Catalysed by bifunctional UDP-N-acetylglucosamine 2-epimerase / N-acetylmannosamine kinase: GNE (102741133).
2) N-Acetyl-D-mannosamine => N-Acetyl-D-mannosamine 6-phosphate. ATP + N-Acetyl-D-mannosamine <=> ADP + N-Acetyl-D-mannosamine 6-phosphate (R02705, EC 2.7.1.60). Catalysed by bifunctional UDP-N-acetylglucosamine 2-epimerase / N-acetylmannosamine kinase: GNE.
3) N-Acetyl-D-mannosamine 6-phosphate => N-Acetylneuraminate 9-phosphate. N-Acetylneuraminate 9-phosphate + Orthophosphate <=> N-Acetyl-D-mannosamine 6-phosphate + Phosphoenolpyruvate + H2O (R04435, EC 2.5.1.56, 2.5.1.57). Catalysed by sialic acid synthase: NANS (102730978).
4) N-Acetylneuraminate 9-phosphate => N-Acetylneuraminate. N-Acetylneuraminate 9-phosphate + H2O <=> N-Acetylneuraminate + Orthophosphate (R01805, EC 3.1.3.29). Catalysed by N-acylneuraminate-9-phosphatase: NANP (102746574).
5) N-Acetylneuraminate <=> CMP-N-acetylneuraminate. CTP + N-Acetylneuraminate <=> Diphosphate + CMP-N-acetylneuraminate (R01117, EC 2.7.7.43). Catalysed by N-acylneuraminate/3-deoxy-D-glycero-D-galacto-nononate cytidylyltransferase: CMAS (102734020).
6) CMP-N-acetylneuraminate <=> CMP-N-glycoloylneuraminate. Reaction R01115. No gene is listed for this step.

## Reaction sequence 2
1) D-Fructose 6-phosphate => D-Glucosamine 6-phosphate. L-Glutamine + D-Fructose 6-phosphate <=> L-Glutamate + D-Glucosamine 6-phosphate (R00768, EC 2.6.1.16). Catalysed by glutamine---fructose-6-phosphate transaminase (isomerizing): GFPT1 (102727280), GFPT2 (102729699).
2) D-Glucosamine 6-phosphate => N-Acetyl-D-glucosamine 6-phosphate. Acetyl-CoA + D-Glucosamine 6-phosphate <=> CoA + N-Acetyl-D-glucosamine 6-phosphate (R02058, EC 2.3.1.4). Catalysed by glucosamine-phosphate N-acetyltransferase: GNPNAT1 (102733376).
3) N-Acetyl-D-glucosamine 6-phosphate <=> N-Acetyl-alpha-D-glucosamine 1-phosphate (R08193, EC 5.4.2.3). Catalysed by phosphoacetylglucosamine mutase: PGM3 (102738986).
4) N-Acetyl-alpha-D-glucosamine 1-phosphate => UDP-N-acetyl-alpha-D-glucosamine. UTP + N-Acetyl-alpha-D-glucosamine 1-phosphate <=> Diphosphate + UDP-N-acetyl-alpha-D-glucosamine (R00416, EC 2.7.7.23). Catalysed by UDP-N-acetylglucosamine/UDP-N-acetylgalactosamine diphosphorylase: UAP1L1 (102737392), UAP1 (102745418).

## Reaction sequence 3
1) alpha-D-Glucose => alpha-D-Glucose 6-phosphate. ATP + alpha-D-Glucose <=> ADP + alpha-D-Glucose 6-phosphate (R01786, EC 2.7.1.1, 2.7.1.2). Catalysed by hexokinase: 102735387, HKDC1 (102737744), HK1 (102741041), HK3 (102748347); glucokinase: GCK (102732079).
2) alpha-D-Glucose 6-phosphate => D-Glucose 1-phosphate. D-Glucose 1-phosphate <=> alpha-D-Glucose 6-phosphate (R00959, EC 5.4.2.2). Catalysed by phosphoglucomutase: PGM1 (102739406); phosphoglucomutase / phosphopentomutase: PGM2 (102737164).
3) D-Glucose 1-phosphate => UDP-glucose. UTP + D-Glucose 1-phosphate <=> Diphosphate + UDP-glucose (R00289, EC 2.7.7.9). Catalysed by UTP--glucose-1-phosphate uridylyltransferase: UGP2 (102746707).

## Reaction sequence 4
1) D-Mannose => D-Mannose 6-phosphate. ATP + D-Mannose <=> ADP + D-Mannose 6-phosphate (R01326, EC 2.7.1.1). Catalysed by hexokinase: 102735387, HKDC1, HK1, HK3.
2) D-Mannose 6-phosphate <=> D-Mannose 1-phosphate (R01818, EC 5.4.2.8). Catalysed by phosphomannomutase: PMM2 (102733626), PMM1 (102739905).
3) D-Mannose 1-phosphate => GDP-mannose. GTP + D-Mannose 1-phosphate <=> Diphosphate + GDP-mannose (R00885, EC 2.7.7.13). Catalysed by mannose-1-phosphate guanylyltransferase: GMPPA (102742561), GMPPB (102748888).

## Reaction sequence 5
1) alpha-D-Galactose => alpha-D-Galactose 1-phosphate. ATP + alpha-D-Galactose <=> ADP + alpha-D-Galactose 1-phosphate (R01092, EC 2.7.1.6). Catalysed by galactokinase: GALK1 (102727565).
2) alpha-D-Galactose 1-phosphate => UDP-alpha-D-galactose. UDP-glucose + alpha-D-Galactose 1-phosphate <=> D-Glucose 1-phosphate + UDP-alpha-D-galactose (R00955, EC 2.7.7.12). Catalysed by UDPglucose--hexose-1-phosphate uridylyltransferase: GALT (102745655).

## Reaction sequence 6
1) GDP-mannose => GDP-4-dehydro-6-deoxy-D-mannose. GDP-mannose <=> GDP-4-dehydro-6-deoxy-D-mannose + H2O (R00888, EC 4.2.1.47). Catalysed by GDPmannose 4,6-dehydratase: GMDS (102731548).
2) GDP-4-dehydro-6-deoxy-D-mannose => GDP-L-fucose. GDP-L-fucose + NADP+ <=> GDP-4-dehydro-6-deoxy-D-mannose + NADPH + H+ (R05692, EC 1.1.1.271). Catalysed by GDP-L-fucose synthase: GFUS (102741248).

## Reaction sequence 7
1) L-Fucose => L-Fucose 1-phosphate. ATP + L-Fucose <=> ADP + L-Fucose 1-phosphate (R03161, EC 2.7.1.52). Catalysed by fucokinase: FCSK (102747624).
2) L-Fucose 1-phosphate => GDP-L-fucose. GTP + L-Fucose 1-phosphate <=> Diphosphate + GDP-L-fucose (R01951, EC 2.7.7.30). Catalysed by fucose-1-phosphate guanylyltransferase: FPGT (102738625).

## Reaction sequence 8 (genes listed for only part of it)
1) UDP-glucose => UDP-glucuronate. UDP-glucose + H2O + 2 NAD+ <=> UDP-glucuronate + 2 NADH + 2 H+ (R00286, EC 1.1.1.22). Catalysed by UDPglucose 6-dehydrogenase: UGDH (102741660).
2) UDP-glucuronate => UDP-D-xylose. UDP-glucuronate <=> UDP-D-xylose + CO2 (R01384, EC 4.1.1.35). Catalysed by UDP-glucuronate decarboxylase: UXS1 (102749203).
3) UDP-D-xylose <=> UDP-L-arabinose. Reaction R01473. No gene is listed for this step.

## Further reactions
dTDP-glucose => dTDP-4-oxo-6-deoxy-D-glucose. dTDP-glucose <=> dTDP-4-oxo-6-deoxy-D-glucose + H2O (R06513, EC 4.2.1.46). Catalysed by dTDP-glucose 4,6-dehydratase: TGDS (102731292).
D-Fructose 6-phosphate <=> D-Mannose 6-phosphate. D-Mannose 6-phosphate <=> D-Fructose 6-phosphate (R00772, EC 5.3.1.8). Catalysed by mannose-6-phosphate isomerase: MPI (102736621).
N-Acetyl-alpha-D-galactosamine 1-phosphate => UDP-N-acetyl-D-galactosamine. UTP + N-Acetyl-alpha-D-galactosamine 1-phosphate <=> Diphosphate + UDP-N-acetyl-D-galactosamine (R10183, EC 2.7.7.83). Catalysed by UDP-N-acetylglucosamine/UDP-N-acetylgalactosamine diphosphorylase: UAP1L1, UAP1.
D-Mannose 6-phosphate => 3-Deoxy-D-glycero-D-galacto-non-2-ulopyranosonate 9-phosphate. Phosphoenolpyruvate + D-Mannose 6-phosphate + H2O <=> 3-Deoxy-D-glycero-D-galacto-non-2-ulopyranosonate 9-phosphate + Orthophosphate (R11439, EC 2.5.1.132). Catalysed by sialic acid synthase: NANS.
3-Deoxy-D-glycero-D-galacto-non-2-ulopyranosonate => CMP-3-deoxy-D-glycero-D-galacto-non-2-ulopyranosonate. CTP + 3-Deoxy-D-glycero-D-galacto-non-2-ulopyranosonate <=> Diphosphate + CMP-3-deoxy-D-glycero-D-galacto-non-2-ulopyranosonate (R11441, EC 2.7.7.92). Catalysed by N-acylneuraminate/3-deoxy-D-glycero-D-galacto-nononate cytidylyltransferase: CMAS.
myo-Inositol => D-Glucuronate. myo-Inositol + Oxygen <=> D-Glucuronate + H2O (R01184, EC 1.13.99.1). Catalysed by inositol oxygenase: MIOX (102750527).
N-Acetyl-D-glucosamine => N-Acetyl-D-glucosamine 6-phosphate. ATP + N-Acetyl-D-glucosamine <=> ADP + N-Acetyl-D-glucosamine 6-phosphate (R01201, EC 2.7.1.59). Catalysed by N-acetylglucosamine kinase: NAGK (102736310).
alpha-D-Glucose 6-phosphate <=> D-Fructose 6-phosphate (R13199, EC 5.3.1.9). Catalysed by glucose-6-phosphate isomerase: 102739837, GPI (102744599).
D-Fructose => D-Fructose 6-phosphate. ATP + D-Fructose <=> ADP + D-Fructose 6-phosphate (R00760, EC 2.7.1.1). Catalysed by hexokinase: 102735387, HKDC1, HK1, HK3.
D-Glucosamine => D-Glucosamine 6-phosphate. ATP + D-Glucosamine <=> ADP + D-Glucosamine 6-phosphate (R01961, EC 2.7.1.1). Catalysed by hexokinase: 102735387, HKDC1, HK1, HK3.
N-Acetyl-D-galactosamine => N-Acetyl-alpha-D-galactosamine 1-phosphate. N-Acetyl-D-galactosamine + ATP <=> N-Acetyl-alpha-D-galactosamine 1-phosphate + ADP (R08967, EC 2.7.1.157). Catalysed by N-acetylgalactosamine kinase: GALK2 (102749948).

Name of this pathway: Biosynthesis of nucleotide sugars - Leptonychotes weddellii (Weddell seal)
KEGG pathway lww01250
Class: Pathway map

## Modules complete in this genome
UDP-Glc biosynthesis, Glc => UDP-Glc (M00549)
UDP-Gal biosynthesis, Gal => UDP-Gal (M00554)
UDP-GlcNAc biosynthesis, eukaryotes, Fru-6P => UDP-GlcNAc (M00892)
CMP-Neu5Ac/Neu5Gc biosynthesis, animals, UDP-GlcNAc => CMP-Neu5Ac => CMP-Neu5Gc (M00955)
GDP-L-Fuc biosynthesis, GDP-Man => GDP-L-Fuc (M01016)
UDP-GlcNAc biosynthesis, GlcNAc => UDP-GlcNAc (M01003)
GDP-Man biosynthesis, Man => GDP-Man (M01015)
GDP-L-Fuc biosynthesis, L-Fuc => GDP-L-Fuc (M01001)
GDP-Man biosynthesis, Fru-6P => GDP-Man (M01000)
